# Cardiolipin Biosynthesis CL(12:0/i-16:0/a-17:0/i-21:0) (SMP0194278)

Organism: Homo sapiens
Category: Metabolite Pathway / Metabolic

## Description
Cardiolipin (CL) is an important component of the inner mitochondrial membrane where it constitutes about 20% of the total lipid composition. It is essential for the optimal function of numerous enzymes that are involved in mitochondrial energy metabolism (Wikipedia). Cardiolipin biosynthesis occurs mainly in the mitochondria, but there also exists an alternative synthesis route for CDP-diacylglycerol that takes place in the endoplasmic reticulum. This second route may supplement this pathway. All membrane-localized enzymes are coloured dark green in the image. First, dihydroxyacetone phosphate (or glycerone phosphate) from glycolysis is used by the cytosolic enzyme glycerol-3-phosphate dehydrogenase [NAD(+)] to synthesize sn-glycerol 3-phosphate. Second, the mitochondrial outer membrane enzyme glycerol-3-phosphate acyltransferase esterifies an acyl-group to the sn-1 position of sn-glycerol 3-phosphate to form 1-acyl-sn-glycerol 3-phosphate (lysophosphatidic acid or LPA). Third, the enzyme 1-acyl-sn-glycerol-3-phosphate acyltransferase converts LPA into phosphatidic acid (PA or 1,2-diacyl-sn-glycerol 3-phosphate) by esterifying an acyl-group to the sn-2 position of the glycerol backbone. PA is then transferred to the inner mitochondrial membrane to continue cardiolipin synthesis. Fourth, magnesium-dependent phosphatidate cytidylyltransferase catalyzes the conversion of PA into CDP-diacylglycerol. Fifth, CDP-diacylglycerol--glycerol-3-phosphate 3-phosphatidyltransferase synthesizes phosphatidylglycerophosphate (PGP). Sixth, phosphatidylglycerophosphatase and protein-tyrosine phosphatase dephosphorylates PGP to form phosphatidylglycerol (PG). Last, cardiolipin synthase catalyzes the synthesis of cardiolipin by transferring a phosphatidyl group from a second CDP-diacylglycerol to PG. It requires a divalent metal cation cofactor.

## Reactions among these elements
1. Dihydroxyacetone phosphate + NADH => Glycerol 3-phosphate + NAD; catalyst: Glycerol-3-phosphate dehydrogenase [NAD(+)], cytoplasmic (GPD1)
2. Lauroyl-CoA + Glycerol 3-phosphate => Coenzyme A + LysoPA(12:0/0:0); catalyst: Glycerol-3-phosphate acyltransferase (GPAM), glycerol-3-phosphate acyltransferase

## Proteins
Glycerol-3-phosphate dehydrogenase [NAD(+)], cytoplasmic (GPD1, P21695); 1-Acyl-sn-glycerol-3-phosphate acyltransferase epsilon (AGPAT5, Q9NUQ2); Phosphatidate cytidylyltransferase 2 (CDS2, O95674); CDP-diacylglycerol--glycerol-3-phosphate 3-phosphatidyltransferase, mitochondrial (PGS1, Q32NB8); Phosphatidylglycerophosphatase and protein-tyrosine phosphatase 1 (PTPMT1, Q8WUK0); Cardiolipin synthase (CRLS1, Q9UJA2); Glycerol-3-phosphate acyltransferase

## Genes in the diagram
GPAM

## Metabolites
CDP-DG(a-17:0/i-21:0); Coenzyme A; Cytidine monophosphate; Cytidine triphosphate; Dihydroxyacetone phosphate; Glycerol 3-phosphate; Hydrogen Ion; Isohexadecanoyl-CoA; Lauroyl-CoA; LysoPA(12:0/0:0); NAD; NADH; PG(16:0/16:0); Phosphate; Pyrophosphate; Water

## References
PMID 16678169, PMID 21173190, PMID 22409430, PMID 16460752, PMID 24549054, PMID 7772607, PMID 14702039, PMID 17974005